One subsystem of Path2Models BMID000000140223, a genome-scale metabolic model of Haemophilus somnus (strain 129Pt): 44 reactions and 15 genes.
The model assigns no subsystems; reactions are grouped by the KEGG pathway of their KEGG reaction, so a group may be only a fragment of its pathway. Arrows are two-way because the pipeline did not curate directions.

1. R07765, EC 1.3.1.93
   H(+) + NADH(2-) + (2E)-Octadecenoyl-[acp] <-> Octadecanoyl-[acyl-carrier protein] + NAD(+)  (intracellular)
   Genes: HS_0662
   KEGG R07765

2. Hexadecanoyl-[acyl-carrier protein]:malonyl-CoA C-acyltransferase(decarboxylating, oxoacyl- and enoyl-reducing), EC 1.3.1.9, 2.3.1.86
   H(+) + NADH(2-) + trans-Hexadec-2-enoyl-[acp] <-> NAD(+) + palmitoyl-[acyl-carrier protein]  (intracellular)
   Genes: HS_0662
   KEGG R04969

3. R07762, EC 2.3.1.179, 2.3.1.199, 2.3.1.41
   CO(2) + 3-Oxostearoyl-[acp] + holo-[acyl-carrier protein] <-> carboxyacetyl-[acyl-carrier protein] + palmitoyl-[acyl-carrier protein]  (intracellular)
   Genes: HS_0108 or HS_0105 or HS_0665
   KEGG R07762

4. Hexadecanoyl-[acyl-carrier protein:malonyl-CoA C-acyltransferase(decarboxylating, oxoacyl- and enoyl-reducing and thioester-hydrolysing), EC 1.3.1.10, 2.3.1.85
   H(+) + trans-Hexadec-2-enoyl-[acp] + NADPH <-> NADP(+) + palmitoyl-[acyl-carrier protein]  (intracellular)
   Genes: HS_0662
   KEGG R04970

5. R07763, EC 1.1.1.100
   H(+) + 3-Oxostearoyl-[acp] + NADPH <-> 3-Hydroxyoctadecanoyl-[acp] + NADP(+)  (intracellular)
   Genes: HS_0107 or HS_0167
   KEGG R07763

6. R07764, EC 4.2.1.134
   H2O + (2E)-Octadecenoyl-[acp] <-> 3-Hydroxyoctadecanoyl-[acp]  (intracellular)
   Genes: HS_1360
   KEGG R07764

7. (3R)-3-Hydroxypalmitoyl-[acyl-carrier-protein]:NADP+ oxidoreductase, EC 1.1.1.100, 2.3.1.85, 2.3.1.86
   H(+) + 3-oxopalmitoyl-[acyl-carrier protein] + NADPH <-> (3R)-3-Hydroxypalmitoyl-[acyl-carrier protein] + NADP(+)  (intracellular)
   Genes: HS_0107 or HS_0167
   KEGG R04543

8. (3R)-3-Hydroxypalmitoyl-[acyl-carrier-protein] hydro-lyase, EC 2.3.1.85, 2.3.1.86, 4.2.1.59, 4.2.1.61
   H2O + trans-Hexadec-2-enoyl-[acp] <-> (3R)-3-Hydroxypalmitoyl-[acyl-carrier protein]  (intracellular)
   Genes: HS_0907 or HS_1360
   KEGG R04544

9. (3R)-3-Hydroxytetradecanoyl-[acyl-carrier-protein]:NADP+ oxidoreductase, EC 1.1.1.100, 2.3.1.85, 2.3.1.86
   H(+) + 3-Oxotetradecanoyl-[acp] + NADPH <-> (3R)-3-Hydroxytetradecanoyl-[acyl-carrier protein] + NADP(+)  (intracellular)
   Genes: HS_0107 or HS_0167
   KEGG R04566

10. (3R)-3-Hydroxypalmitoyl-[acyl-carrier-protein] hydro-lyase, EC 2.3.1.85, 2.3.1.86, 4.2.1.59, 4.2.1.61
   H2O + trans-Tetradec-2-enoyl-[acp] <-> (3R)-3-Hydroxytetradecanoyl-[acyl-carrier protein]  (intracellular)
   Genes: HS_0907 or HS_1360
   KEGG R04568

11. (3R)-3-Hydroxydodecanoyl-[acyl-carrier-protein]:NADP+ oxidoreductase, EC 1.1.1.100, 2.3.1.85, 2.3.1.86
   H(+) + 3-Oxododecanoyl-[acp] + NADPH <-> (R)-3-Hydroxydodecanoyl-[acp] + NADP(+)  (intracellular)
   Genes: HS_0107 or HS_0167
   KEGG R04964

12. (3R)-3-Hydroxybutanoyl-[acyl-carrier-protein] hydro-lyase, EC 2.3.1.85, 2.3.1.86, 4.2.1.58, 4.2.1.59, 4.2.1.60, 4.2.1.61
   H2O + trans-Dodec-2-enoyl-[acp] <-> (R)-3-Hydroxydodecanoyl-[acp]  (intracellular)
   Genes: HS_0907 or HS_1360
   KEGG R04965

13. (3R)-3-Hydroxydecanoyl-[acyl-carrier-protein]:NADP+ oxidoreductase, EC 1.1.1.100, 2.3.1.85, 2.3.1.86
   H(+) + 3-Oxodecanoyl-[acp] + NADPH <-> (3R)-3-Hydroxydecanoyl-[acyl-carrier protein] + NADP(+)  (intracellular)
   Genes: HS_0107 or HS_0167
   KEGG R04534

14. (3R)-3-Hydroxybutanoyl-[acyl-carrier-protein] hydro-lyase, EC 2.3.1.85, 2.3.1.86, 4.2.1.58, 4.2.1.59, 4.2.1.60, 4.2.1.61
   H2O + trans-Dec-2-enoyl-[acp] <-> (3R)-3-Hydroxydecanoyl-[acyl-carrier protein]  (intracellular)
   Genes: HS_0907 or HS_1360
   KEGG R04535

15. (3R)-3-Hydroxyoctanoyl-[acyl-carrier-protein]:NADP+ oxidoreductase, EC 1.1.1.100, 2.3.1.85, 2.3.1.86
   H(+) + 3-Oxooctanoyl-[acp] + NADPH <-> (3R)-3-Hydroxyoctanoyl-[acyl-carrier protein] + NADP(+)  (intracellular)
   Genes: HS_0107 or HS_0167
   KEGG R04536

16. (3R)-3-Hydroxybutanoyl-[acyl-carrier-protein] hydro-lyase, EC 2.3.1.85, 2.3.1.86, 4.2.1.58, 4.2.1.59, 4.2.1.61
   H2O + trans-Oct-2-enoyl-[acp] <-> (3R)-3-Hydroxyoctanoyl-[acyl-carrier protein]  (intracellular)
   Genes: HS_0907 or HS_1360
   KEGG R04537

17. (3R)-3-Hydroxyhexanoyl-[acyl-carrier-protein]:NADP+ oxidoreductase, EC 1.1.1.100, 2.3.1.85, 2.3.1.86
   H(+) + 3-Oxohexanoyl-[acp] + NADPH <-> (R)-3-Hydroxyhexanoyl-[acp] + NADP(+)  (intracellular)
   Genes: HS_0107 or HS_0167
   KEGG R04953

18. (3R)-3-Hydroxybutanoyl-[acyl-carrier-protein] hydro-lyase, EC 2.3.1.85, 2.3.1.86, 4.2.1.58, 4.2.1.59
   H2O + trans-Hex-2-enoyl-[acp] <-> (R)-3-Hydroxyhexanoyl-[acp]  (intracellular)
   Genes: HS_0907 or HS_1360
   KEGG R04954

19. (3R)-3-Hydroxybutanoyl-[acyl-carrier protein]:NADP+ oxidoreductase, EC 1.1.1.100, 2.3.1.85, 2.3.1.86
   H(+) + acetoacetyl-[acyl-carrier protein] + NADPH <-> NADP(+) + (3R)-3-Hydroxybutanoyl-[acyl-carrier protein]  (intracellular)
   Genes: HS_0107 or HS_0167
   KEGG R04533

20. (3R)-3-Hydroxybutanoyl-[acyl-carrier-protein] hydro-lyase, EC 4.2.1.58, 4.2.1.59
   H2O + But-2-enoyl-[acyl-carrier protein] <-> (3R)-3-Hydroxybutanoyl-[acyl-carrier protein]  (intracellular)
   Genes: HS_0907 or HS_1360
   KEGG R04428

21. Tetradecanoyl-[acyl-carrier protein]:malonyl-CoA C-acyltransferase(decarboxylating, oxoacyl- and enoyl-reducing and thioester-hydrolysing), EC 1.3.1.10, 2.3.1.85
   H(+) + trans-Tetradec-2-enoyl-[acp] + NADPH <-> NADP(+) + myristoyl-[acyl-carrier protein]  (intracellular)
   Genes: HS_0662
   KEGG R04967

22. Tetradecanoyl-[acyl-carrier protein]:malonyl-[acyl-carrier-protein] C-acyltransferase (decarboxylating), EC 2.3.1.179, 2.3.1.180, 2.3.1.41, 2.3.1.85, 2.3.1.86
   CO(2) + 3-oxopalmitoyl-[acyl-carrier protein] + holo-[acyl-carrier protein] <-> carboxyacetyl-[acyl-carrier protein] + myristoyl-[acyl-carrier protein]  (intracellular)
   Genes: HS_0108 or HS_0105 or HS_0665
   KEGG R04968

23. Acyl-[acyl-carrier-protein]:malonyl-[acyl-carrier-protein] C-acyltransferase (decarboxylating), EC 2.3.1.179, 2.3.1.180, 2.3.1.41, 2.3.1.85, 2.3.1.86
   acetyl-[acyl-carrier protein] + carboxyacetyl-[acyl-carrier protein] <-> acetoacetyl-[acyl-carrier protein] + CO(2) + holo-[acyl-carrier protein]  (intracellular)
   Genes: HS_0165 or HS_0105 or HS_0665 or HS_0108
   KEGG R04355

24. acetyl-CoA:[acyl-carrier-protein] S-acetyltransferase, EC 2.3.1.179, 2.3.1.180, 2.3.1.38, 2.3.1.41, 2.3.1.85, 2.3.1.86
   CoA + acetyl-[acyl-carrier protein] <-> acetyl-CoA(4-) + holo-[acyl-carrier protein]  (intracellular)
   Genes: HS_0165
   KEGG R01624

25. dodecanoyl-[acyl-carrier-protein]:malonyl-[acyl-carrier-protein] C-acyltransferase (decarboxylating), EC 2.3.1.179, 2.3.1.180, 2.3.1.41, 2.3.1.85, 2.3.1.86
   CO(2) + 3-Oxotetradecanoyl-[acp] + holo-[acyl-carrier protein] <-> carboxyacetyl-[acyl-carrier protein] + a dodecanoyl-[acp]  (intracellular)
   Genes: HS_0108 or HS_0105 or HS_0665
   KEGG R04726

26. Dodecanoyl-[acyl-carrier protein]:malonyl-CoA C-acyltransferase(decarboxylating, oxoacyl- and enoyl-reducing), EC 1.3.1.9, 2.3.1.86
   H(+) + NADH(2-) + trans-Dodec-2-enoyl-[acp] <-> a dodecanoyl-[acp] + NAD(+)  (intracellular)
   Genes: HS_0662
   KEGG R04724

27. Dodecanoyl-[acyl-carrier protein]: malonyl-CoA C-acyltransferase(decarboxylating, oxoacyl- and enoyl-reducing and thioester-hydrolysing), EC 1.3.1.10, 2.3.1.85
   H(+) + trans-Dodec-2-enoyl-[acp] + NADPH <-> NADP(+) + a dodecanoyl-[acp]  (intracellular)
   Genes: HS_0662
   KEGG R04725

28. Dodecanoyl-[acyl-carrier-protein] hydrolase, EC 3.1.2.14, 3.1.2.21
   H2O + a dodecanoyl-[acp] <-> H(+) + laurate + holo-[acyl-carrier protein]  (intracellular)
   KEGG R04014

29. Decanoyl-[acyl-carrier protein]:malonyl-[acyl-carrier-protein] C-acyltransferase (decarboxylating), EC 2.3.1.179, 2.3.1.180, 2.3.1.41, 2.3.1.85, 2.3.1.86
   CO(2) + 3-Oxododecanoyl-[acp] + holo-[acyl-carrier protein] <-> decanoyl-[acyl-carrier protein] + carboxyacetyl-[acyl-carrier protein]  (intracellular)
   Genes: HS_0108 or HS_0105 or HS_0665
   KEGG R04963

30. Decanoyl-[acyl-carrier protein]:malonyl-CoA C-acyltransferase(decarboxylating, oxoacyl- and enoyl-reducing), EC 1.3.1.9, 2.3.1.86
   H(+) + NADH(2-) + trans-Dec-2-enoyl-[acp] <-> decanoyl-[acyl-carrier protein] + NAD(+)  (intracellular)
   Genes: HS_0662
   KEGG R04961

31. Decanoyl-[acyl-carrier protein]:malonyl-CoA C-acyltransferase(decarboxylating, oxoacyl- and enoyl-reducing and thioester-hydrolysing), EC 1.3.1.10, 2.3.1.85
   H(+) + trans-Dec-2-enoyl-[acp] + NADPH <-> decanoyl-[acyl-carrier protein] + NADP(+)  (intracellular)
   Genes: HS_0662
   KEGG R04962

32. Octanoyl-[acyl-carrier protein]:malonyl-CoA C-acyltransferase(decarboxylating, oxoacyl- and enoyl-reducing and thioester-hydrolysing), EC 1.3.1.10, 2.3.1.85
   H(+) + trans-Oct-2-enoyl-[acp] + NADPH <-> NADP(+) + octanoyl-[acyl-carrier protein]  (intracellular)
   Genes: HS_0662
   KEGG R04959

33. Hexanoyl-[acyl-carrier protein]:oxoacyl- and enoyl-reducing and thioester-hydrolysing), EC 1.3.1.10, 2.3.1.85
   H(+) + trans-Hex-2-enoyl-[acp] + NADPH <-> Hexanoyl-[acp] + NADP(+)  (intracellular)
   Genes: HS_0662
   KEGG R04956

34. hexanoyl-[acyl-carrier protein]:malonyl-[acyl-carrier-protein] C-acyltransferase (decarboxylating), EC 2.3.1.179, 2.3.1.180, 2.3.1.41, 2.3.1.85, 2.3.1.86
   CO(2) + 3-Oxooctanoyl-[acp] + holo-[acyl-carrier protein] <-> carboxyacetyl-[acyl-carrier protein] + Hexanoyl-[acp]  (intracellular)
   Genes: HS_0108 or HS_0105 or HS_0665
   KEGG R04957

35. Hexanoyl-[acyl-carrier protein]:malonyl-CoA C-acyltransferase(decarboxylating, oxoacyl- and enoyl-reducing), EC 1.3.1.9, 2.3.1.86
   H(+) + NADH(2-) + trans-Hex-2-enoyl-[acp] <-> Hexanoyl-[acp] + NAD(+)  (intracellular)
   Genes: HS_0662
   KEGG R04955

36. Tetradecanoyl-[acyl-carrier protein]:malonyl-CoA C-acyltransferase(decarboxylating, oxoacyl- and enoyl-reducing), EC 1.3.1.9, 2.3.1.86
   H(+) + NADH(2-) + trans-Tetradec-2-enoyl-[acp] <-> myristoyl-[acyl-carrier protein] + NAD(+)  (intracellular)
   Genes: HS_0662
   KEGG R04966

37. Octanoyl-[acyl-carrier protein]:malonyl-CoA C-acyltransferase(decarboxylating, oxoacyl- and enoyl-reducing), EC 1.3.1.9, 2.3.1.86
   H(+) + NADH(2-) + trans-Oct-2-enoyl-[acp] <-> NAD(+) + octanoyl-[acyl-carrier protein]  (intracellular)
   Genes: HS_0662
   KEGG R04958

38. Butyryl-[acyl-carrier protein]:malonyl-CoA C-acyltransferase(decarboxylating, oxoacyl- and enoyl-reducing), EC 1.3.1.9, 2.3.1.86
   H(+) + NADH(2-) + But-2-enoyl-[acyl-carrier protein] <-> Butyryl-[acp] + NAD(+)  (intracellular)
   Genes: HS_0662
   KEGG R04429

39. butyryl-[acyl-carrier protein]:malonyl-[acyl-carrier-protein] C-acyltransferase (decarboxylating), EC 2.3.1.179, 2.3.1.180, 2.3.1.41, 2.3.1.85, 2.3.1.86
   CO(2) + 3-Oxohexanoyl-[acp] + holo-[acyl-carrier protein] <-> carboxyacetyl-[acyl-carrier protein] + Butyryl-[acp]  (intracellular)
   Genes: HS_0108 or HS_0105 or HS_0665
   KEGG R04952

40. Butyryl-[acyl-carrier protein]:malonyl-CoA C-acyltransferase(decarboxylating, oxoacyl- and enoyl-reducing and thioester-hydrolysing), EC 1.3.1.10
   H(+) + But-2-enoyl-[acyl-carrier protein] + NADPH <-> Butyryl-[acp] + NADP(+)  (intracellular)
   Genes: HS_0662
   KEGG R04430

41. Octanoyl-[acyl-carrier protein]:malonyl-[acyl-carrier-protein] C-acyltransferase (decarboxylating), EC 2.3.1.179, 2.3.1.180, 2.3.1.41, 2.3.1.85, 2.3.1.86
   CO(2) + 3-Oxodecanoyl-[acp] + holo-[acyl-carrier protein] <-> carboxyacetyl-[acyl-carrier protein] + octanoyl-[acyl-carrier protein]  (intracellular)
   Genes: HS_0108 or HS_0105 or HS_0665
   KEGG R04960

42. Malonyl-CoA:[acyl-carrier-protein] S-malonyltransferase, EC 2.3.1.0, 2.3.1.39, 2.3.1.85, 2.3.1.86
   CoA + carboxyacetyl-[acyl-carrier protein] <-> malonyl-CoA(5-) + holo-[acyl-carrier protein]  (intracellular)
   Genes: HS_0166
   KEGG R01626

43. Acetyl-CoA:carbon-dioxide ligase (ADP-forming), EC 6.4.1.2
   H(+) + malonyl-CoA(5-) + ADP + phosphate <-> acetyl-CoA(4-) + ATP + bicarbonate  (intracellular)
   Genes: HS_0568 or HS_0569 or HS_0881 or HS_0932
   KEGG R00742

44. Palmitate:CoA ligase (AMP-forming), EC 6.2.1.12, 6.2.1.3
   diphosphate(3-) + AMP + palmitoyl-CoA <-> palmitate + CoA + ATP  (intracellular)
   Genes: HS_0735
   KEGG R01280

Genes: HS_0662, HS_1360, HS_0108, HS_0105, HS_0665, HS_0107, HS_0167, HS_0165, HS_0907, HS_0166, HS_0568, HS_0569, HS_0881, HS_0932, HS_0735

Subsystem: Fatty acid biosynthesis